A KEGG organism pathway
Organism: Streptomyces sp. ICC1 (Prokaryotes > Bacteria > Actinomycetota > Streptomyces)
Projected from a reference pathway through KEGG orthologs, so not all of it need apply to this organism.
Only part of this genome's gene assignments is listed here.

## Reactions
* GTP => Formamidopyrimidine nucleoside triphosphate. GTP + H2O <=> Formamidopyrimidine nucleoside triphosphate (R00428, EC 3.5.4.16). Catalysed by GTP cyclohydrolase IA: folE (DRB96_21420).
* Formamidopyrimidine nucleoside triphosphate => 2,5-Diaminopyrimidine nucleoside triphosphate. Formamidopyrimidine nucleoside triphosphate + H2O <=> 2,5-Diaminopyrimidine nucleoside triphosphate + Formate (R05046, EC 3.5.4.16). Catalysed by GTP cyclohydrolase IA: folE.
* 2,5-Diaminopyrimidine nucleoside triphosphate <=> 2,5-Diamino-6-(5'-triphosphoryl-3',4'-trihydroxy-2'-oxopentyl)-amino-4-oxopyrimidine (R05048, EC 3.5.4.16). Catalysed by GTP cyclohydrolase IA: folE.
* 2,5-Diamino-6-(5'-triphosphoryl-3',4'-trihydroxy-2'-oxopentyl)-amino-4-oxopyrimidine => 7,8-Dihydroneopterin 3'-triphosphate. 7,8-Dihydroneopterin 3'-triphosphate + H2O <=> 2,5-Diamino-6-(5'-triphosphoryl-3',4'-trihydroxy-2'-oxopentyl)-amino-4-oxopyrimidine (R04639, EC 3.5.4.16). Catalysed by GTP cyclohydrolase IA: folE.
* 7,8-Dihydroneopterin => 6-(Hydroxymethyl)-7,8-dihydropterin. 7,8-Dihydroneopterin <=> Glycolaldehyde + 6-(Hydroxymethyl)-7,8-dihydropterin (R03504, EC 4.1.2.25). Catalysed by 7,8-dihydroneopterin aldolase/epimerase/oxygenase: folB (DRB96_21440).
* 6-(Hydroxymethyl)-7,8-dihydropterin => 6-Hydroxymethyl-7,8-dihydropterin diphosphate. ATP + 6-(Hydroxymethyl)-7,8-dihydropterin <=> AMP + 6-Hydroxymethyl-7,8-dihydropterin diphosphate (R03503, EC 2.7.6.3). Catalysed by 2-amino-4-hydroxy-6-hydroxymethyldihydropteridine diphosphokinase: folK (DRB96_21435).
* 6-(Hydroxymethyl)-7,8-dihydropterin => Dihydropteroate. 6-(Hydroxymethyl)-7,8-dihydropterin + 4-Aminobenzoate <=> Dihydropteroate + H2O (R03066, EC 2.5.1.15). Catalysed by dihydropteroate synthase: folP (DRB96_21450).
* 6-Hydroxymethyl-7,8-dihydropterin diphosphate => Dihydropteroate. 6-Hydroxymethyl-7,8-dihydropterin diphosphate + 4-Aminobenzoate <=> Diphosphate + Dihydropteroate (R03067, EC 2.5.1.15). Catalysed by dihydropteroate synthase: folP.
* (8S)-3',8-Cyclo-7,8-dihydroguanosine 5'-triphosphate => Precursor Z. (8S)-3',8-Cyclo-7,8-dihydroguanosine 5'-triphosphate + H2O <=> Precursor Z + Diphosphate (R11372, EC 4.6.1.17). Catalysed by cyclic pyranopterin monophosphate synthase: moaC (DRB96_24210).
* 7,8-Dihydroneopterin => 7,8-Dihydroxanthopterin. 7,8-Dihydroneopterin + Oxygen <=> 7,8-Dihydroxanthopterin + Formate + Glycolaldehyde (R11037, EC 1.13.11.81). Catalysed by 7,8-dihydroneopterin aldolase/epimerase/oxygenase: folB.
* 7,8-Dihydroneopterin <=> 7,8-Dihydromonapterin (R11073, EC 5.1.99.8). Catalysed by 7,8-dihydroneopterin aldolase/epimerase/oxygenase: folB.

This pathway is Folate biosynthesis - Streptomyces sp. ICC1.
KEGG pathway stii00790
Class: Metabolism > Metabolism of cofactors and vitamins
